Purine metabolism in an organism or community that the file does not name
Subsystem of model_Formicicum_BIT2 (pg42876/Formicicum_project), a genome-scale metabolic model of an organism or community that the file does not name. It holds 15 reactions and 5 genes.
The model file names no subsystems; reactions are grouped by the subsystem or pathway that their identifiers have in BiGG, VMH, KEGG or MetaCyc, so a group may be only a fragment of its pathway.

- Alpha-D-Ribose 5-phosphate + ATP → H+ + 5-Phospho-alpha-D-ribose 1-diphosphate + AMP in the peroxisome/glyoxysome. atp_x + r5p_x → amp_x + h_x + prpp_x, encoded by EKF85135.
- Alpha-D-Ribose 5-phosphate + ATP → AMP + H+ + 5-Phospho-alpha-D-ribose 1-diphosphate in the cytosol. atp_c + r5p_c → amp_c + h_c + prpp_c (EC 2.7.6.1), encoded by EKF85135.
- ATP + GDP ⇌ ADP + GTP in the nucleus. atp_n + gdp_n ⇌ adp_n + gtp_n (EC 2.7.4.6), encoded by EKF85488.
- UDP + ATP ⇌ ADP + UTP in the nucleus. atp_n + udp_n ⇌ adp_n + utp_n (EC 2.7.4.6), encoded by EKF85488.
- ATP + DCDP ⇌ DCTP + ADP in the nucleus. atp_n + dcdp_n ⇌ adp_n + dctp_n (EC 2.7.4.6), encoded by EKF85488.
- ATP + DADP ⇌ DATP + ADP in the nucleus. atp_n + dadp_n ⇌ adp_n + datp_n (EC 2.7.4.6), encoded by EKF85488.
- IDP + ATP ⇌ ADP + ITP in the nucleus. atp_n + idp_n ⇌ adp_n + itp_n (EC 2.7.4.6), encoded by EKF85488.
- CDP + ATP ⇌ ADP + CTP in the nucleus. atp_n + cdp_n ⇌ adp_n + ctp_n (EC 2.7.4.6), encoded by EKF85488.
- ATP + DTDP ⇌ DTTP + ADP in the nucleus. atp_n + dtdp_n ⇌ adp_n + dttp_n (EC 2.7.4.6), encoded by EKF85488.
- ATP + DGDP ⇌ DGTP + ADP in the nucleus. atp_n + dgdp_n ⇌ adp_n + dgtp_n (EC 2.7.4.6), encoded by EKF85488.
- DUDP + ATP ⇌ ADP + DUTP in the nucleus. atp_n + dudp_n ⇌ adp_n + dutp_n (EC 2.7.4.6), encoded by EKF85488.
- 4 H+ + ATP + ADP → Diphosphate + P1,P3-Bis(5-adenosyl) triphosphate in the cytosol. adp_c + atp_c + 4.0 h_c → ppi_c + p1p3b5adtp_c, encoded by EKF84949.
- ATP → Phosphate + ADP in the cytosol. atp_c → adp_c + pi_c, encoded by EKF86930.
- IDP + ATP ⇌ ADP + ITP in the cytosol. atp_c + idp_c ⇌ adp_c + itp_c (EC 2.7.4.6), encoded by EKF85488.
- H2O + IMP + Nicotinamide adenine dinucleotide → H+ + Nicotinamide adenine dinucleotide - reduced + Xanthosine 5'-phosphate in the peroxisome/glyoxysome. h2o_x + nad_x + imp_x → h_x + nadh_x + xmp_x, encoded by EKF86477.